Pathway: Pinene, camphor and geraniol degradation - Rhodococcus sp. SGAir0479
KEGG pathway rhsq00907
Organism: Rhodococcus sp. SGAir0479 (Prokaryotes > Bacteria > Actinomycetota > Rhodococcus)
Genes are placed on KEGG's reference pathway by orthology. The organism may not use every step.
Only part of this genome's gene assignments is listed here.
Class: Metabolism > Metabolism of terpenoids and polyketides

Reactions
  7-Methyl-3-oxo-6-octenoyl-CoA => 5-Methylhex-4-enoyl-CoA. 7-Methyl-3-oxo-6-octenoyl-CoA + CoA <=> 5-Methylhex-4-enoyl-CoA + Acetyl-CoA (R08091, EC 2.3.1.16). Catalysed by acetyl-CoA acyltransferase: E7742_17225.
  (2E)-5-Methylhexa-2,4-dienoyl-CoA => 3-Hydroxy-5-methylhex-4-enoyl-CoA. (2E)-5-Methylhexa-2,4-dienoyl-CoA + H2O <=> 3-Hydroxy-5-methylhex-4-enoyl-CoA (R08093, EC 4.2.1.17). Catalysed by 3-hydroxyacyl-CoA dehydrogenase / enoyl-CoA hydratase / 3-hydroxybutyryl-CoA epimerase: E7742_20370.
  3-Hydroxy-5-methylhex-4-enoyl-CoA => 5-Methyl-3-oxo-4-hexenoyl-CoA. 3-Hydroxy-5-methylhex-4-enoyl-CoA + NAD+ <=> 5-Methyl-3-oxo-4-hexenoyl-CoA + NADH + H+ (R08094, EC 1.1.1.35). Catalysed by 3-hydroxyacyl-CoA dehydrogenase / enoyl-CoA hydratase / 3-hydroxybutyryl-CoA epimerase: E7742_20370.
  5-Methyl-3-oxo-4-hexenoyl-CoA => 3-Methylcrotonyl-CoA. 5-Methyl-3-oxo-4-hexenoyl-CoA + CoA <=> 3-Methylcrotonyl-CoA + Acetyl-CoA (R08095, EC 2.3.1.16). Catalysed by acetyl-CoA acyltransferase: E7742_17225.
  cis-2-Methyl-5-isopropylhexa-2,5-dienoyl-CoA => 3-Hydroxy-2,6-dimethyl-5-methylene-heptanoyl-CoA. cis-2-Methyl-5-isopropylhexa-2,5-dienoyl-CoA + H2O <=> 3-Hydroxy-2,6-dimethyl-5-methylene-heptanoyl-CoA (R06411, EC 4.2.1.17). Catalysed by 3-hydroxyacyl-CoA dehydrogenase / enoyl-CoA hydratase / 3-hydroxybutyryl-CoA epimerase: E7742_20370.
  trans-2-Methyl-5-isopropylhexa-2,5-dienoyl-CoA => 3-Hydroxy-2,6-dimethyl-5-methylene-heptanoyl-CoA. trans-2-Methyl-5-isopropylhexa-2,5-dienoyl-CoA + H2O <=> 3-Hydroxy-2,6-dimethyl-5-methylene-heptanoyl-CoA (R06412, EC 4.2.1.17). Catalysed by 3-hydroxyacyl-CoA dehydrogenase / enoyl-CoA hydratase / 3-hydroxybutyryl-CoA epimerase: E7742_20370.
